# Taurine and hypotaurine metabolism - Legionella pneumophila subsp. pneumophila HL06041035 (serogroup 1)
KEGG pathway lph00430
Organism: Legionella pneumophila subsp. pneumophila HL06041035 (serogroup 1) (Prokaryotes > Bacteria > other Gammaproteobacteria > Legionella)
Genes are placed on KEGG's reference pathway by orthology. The organism may not use every step.
Class: Metabolism > Metabolism of other amino acids

## Phosphate acetyltransferase-acetate kinase pathway, acetyl-CoA => acetate (module M00579, complete in this genome)
1) Acetyl-CoA <=> Acetyl phosphate. Acetyl-CoA + Orthophosphate <=> CoA + Acetyl phosphate (R00230, EC 2.3.1.8). Catalysed by phosphate acetyltransferase: pta (LPV_2534).
2) Acetyl phosphate <=> Acetate. ATP + Acetate <=> ADP + Acetyl phosphate (R00315, EC 2.7.2.1). Catalysed by acetate kinase: ack (LPV_2535).

## Further reactions
- L-Glutamate => 2-Oxoglutarate. L-Glutamate + NAD+ + H2O <=> 2-Oxoglutarate + Ammonia + NADH + H+ (R00243, EC 1.4.1.2). Catalysed by glutamate dehydrogenase: LPV_1718.
- Taurine => 5-L-Glutamyl-taurine. (5-L-Glutamyl)-peptide + Taurine <=> Peptide + 5-L-Glutamyl-taurine (R01687, EC 2.3.2.2). Catalysed by gamma-glutamyltranspeptidase / glutathione hydrolase: LPV_0656.
- L-Alanine <=> Pyruvate. L-Alanine + NAD+ + H2O <=> Pyruvate + Ammonia + NADH + H+ (R00396, EC 1.4.1.1). Catalysed by alanine dehydrogenase: ald (LPV_1061).

## Modules complete in this genome
- Phosphate acetyltransferase-acetate kinase pathway, acetyl-CoA => acetate (M00579)
